Cardiolipin Biosynthesis CL(11:0/i-14:0/i-20:0/i-21:0) (SMP0187871)

Organism: Homo sapiens
Category: Metabolite Pathway / Metabolic

Summary
Cardiolipin (CL) is an important component of the inner mitochondrial membrane where it constitutes about 20% of the total lipid composition. It is essential for the optimal function of numerous enzymes that are involved in mitochondrial energy metabolism (Wikipedia). Cardiolipin biosynthesis occurs mainly in the mitochondria, but there also exists an alternative synthesis route for CDP-diacylglycerol that takes place in the endoplasmic reticulum. This second route may supplement this pathway. All membrane-localized enzymes are coloured dark green in the image. First, dihydroxyacetone phosphate (or glycerone phosphate) from glycolysis is used by the cytosolic enzyme glycerol-3-phosphate dehydrogenase [NAD(+)] to synthesize sn-glycerol 3-phosphate. Second, the mitochondrial outer membrane enzyme glycerol-3-phosphate acyltransferase esterifies an acyl-group to the sn-1 position of sn-glycerol 3-phosphate to form 1-acyl-sn-glycerol 3-phosphate (lysophosphatidic acid or LPA). Third, the enzyme 1-acyl-sn-glycerol-3-phosphate acyltransferase converts LPA into phosphatidic acid (PA or 1,2-diacyl-sn-glycerol 3-phosphate) by esterifying an acyl-group to the sn-2 position of the glycerol backbone. PA is then transferred to the inner mitochondrial membrane to continue cardiolipin synthesis. Fourth, magnesium-dependent phosphatidate cytidylyltransferase catalyzes the conversion of PA into CDP-diacylglycerol. Fifth, CDP-diacylglycerol--glycerol-3-phosphate 3-phosphatidyltransferase synthesizes phosphatidylglycerophosphate (PGP). Sixth, phosphatidylglycerophosphatase and protein-tyrosine phosphatase dephosphorylates PGP to form phosphatidylglycerol (PG). Last, cardiolipin synthase catalyzes the synthesis of cardiolipin by transferring a phosphatidyl group from a second CDP-diacylglycerol to PG. It requires a divalent metal cation cofactor.

References
PMID 16678169, PMID 21173190, PMID 22409430, PMID 16460752, PMID 24549054, PMID 7772607, PMID 14702039, PMID 17974005